AGORA2 Escherichia coli KTE161: Methionine and cysteine metabolism
Organism: Escherichia coli KTE161
29 reactions and 37 genes.

reaction | equation | compartment | EC | gene rule | PMID
HSST: homoserine O-succinyltransferase | L-homoserine + Succinyl-CoA -> CoA + O-Succinyl-L-homoserine | cytosol | 2.3.1.46 | 1182733.3.1596.peg | -
SHSL1r: O-succinylhomoserine lyase reversible | L-cysteine + O-Succinyl-L-homoserine <-> L-cystathionine + H+ + Succinate | cytosol | 4.2.99.9 | WP_001825737.1 or A31G_RS15820 | -
CYSTL: cystathionine b-lyase | L-cystathionine + H2O -> L-homocysteine + Ammonium + Pyruvate | cytosol | 4.4.1.8 | A31G_RS20385 | -
AHC: Adenosylhomocysteinase | S-Adenosyl-L-homocysteine + H2O <-> Adenosine + L-homocysteine | cytosol | 3.3.1.1 | WP_000891621.1 | -
CYSTS: Cystathionine Beta-Synthase | L-homocysteine + L-serine -> L-cystathionine + H2O | cytosol | 4.2.1.22 | 1182733.3.4774_5.peg or 1182733.3.4782_7.peg | -
METS: Methionine Synthase | 5-Methyltetrahydrofolate + L-homocysteine -> H+ + L-methionine + 5,6,7,8-Tetrahydrofolate | cytosol | 2.1.1.13 | 1182733.3.1603.peg | -
METAT: Methionine Adenosyltransferase | ATP + H2O + L-methionine -> S-Adenosyl-L-methionine + phosphate + Diphosphate | cytosol | 2.5.1.6 | A31G_RS21180 or A31G_RS25340 | -
5MTHCYST: Methyltransferase | 5 Methyltetrahydropteroyltri L glutamate + S-Adenosyl-L-homocysteine + H+ <-> S-Adenosyl-L-methionine + Tetrahydropteroyltri L glutamate | cytosol | 2.1.1.- | A31G_RS16340 or WP_000153907.1 | -
AMETCMT: S-adenosyl-L-methionine:(S)-coclaurine-N-methyltransferase | S-Adenosyl-L-methionine + (S)-Coclaurine <-> S-Adenosyl-L-homocysteine + H+ + (S)-N-Methylcoclaurine | cytosol | - | WP_001286598.1 or A31G_RS05375 | -
AHCYSNS_r: S-adenosylhomocysteine nucleosidase reversible | S-Adenosyl-L-homocysteine + H2O <-> Adenine + S-Ribosyl-L-homocysteine | cytosol | 3.2.2.9 | A31G_RS12560 and A31G_RS12560 | -
RHCCE: S-ribosylhomocysteine cleavage enzyme | S-Ribosyl-L-homocysteine -> 4,5-dihydroxy-2,3-pentanedione + L-homocysteine | cytosol | 4.4.1.21 | WP_001130211.1 or A31G_RS22450 | -
MTHPTGHM: 5 methyltetrahydropteroyltriglutamate homocysteine S methyltransferase | 5 Methyltetrahydropteroyltri L glutamate + L-homocysteine -> L-methionine + Tetrahydropteroyltri L glutamate | cytosol | 2.1.1.14 | 1182733.3.1412_18.peg | -
METGL: methionine g lyase | H2O + L-methionine -> 2-Oxobutanoate + Methanethiol + Ammonium | cytosol | 4.4.1.11 | A31G_RS03385 | -
SHSL4r: O-succinylhomoserine lyase (elimination), reversible | H2O + O-Succinyl-L-homoserine <-> 2-Oxobutanoate + H+ + Ammonium + Succinate | cytosol | 4.2.99.9 | WP_001825737.1 or A31G_RS15820 | -
METML: L-methionine methanethiol-lyase | L-methionine <-> 2-Aminobut-2-enoate + Methanethiol | cytosol | - | A31G_RS03385 | -
METSOXR1r: L-methionine-S-oxide reductase, reversible | L-Methionine Sulfoxide + Reduced thioredoxin <-> H2O + L-methionine + Oxidized thioredoxin | cytosol | 1.8.4.13, 1.8.4.14 | A31G_RS14380 | -
CYSS3r: cysteine synthase (Thiosulfate) | O-Acetyl-L-serine + Reduced thioredoxin + thiosulfate(2-) <-> Acetate + L-cysteine + H+ + Sulfite + Oxidized thioredoxin | cytosol | 2.5.1.47 | A31G_RS00855 | -
CYSDS: Cysteine Desulfhydrase | L-cysteine + H2O -> Hydrogen sulfide + Ammonium + Pyruvate | cytosol | 4.4.1.1 | A31G_RS20385 | -
CYSS: cysteine synthase | O-Acetyl-L-serine + Hydrogen sulfide -> Acetate + L-cysteine + H+ | cytosol | 2.5.1.47 | 1182733.3.4774_5.peg or 1182733.3.4782_7.peg | -
METB1: O-Acetyl-L-homoserine succinate-lyase (adding cysteine) | O-Acetyl-L-homoserine + L-cysteine -> Acetate + L-cystathionine + H+ | cytosol | 2.5.1.48 | 1182733.3.1528.peg | -
SLBSL: 3-sulfolactate bisulfite-lyase | 3-Sulfolactate <-> H+ + Pyruvate + Sulfite | cytosol | - | A31G_RS04705 or WP_001237796.1 | -
HMR_6515: 3-Mercaptopyruvate:Cyanide Sulfurtransferase | 3-mercaptopyruvate + Sulfite -> Pyruvate + thiosulfate(2-) | cytosol | 2.8.1.2 | WP_000951213.1 or A31G_RS09170 | -
AMTH3A3CPT: S-adenosyl-L-methionine:S-adenosyl-L-methionine 3-amino-3-carboxypropyltransferase | 3 S-Adenosyl-L-methionine <-> 3 5-Methylthioadenosine + 4 H+ + Nicotianamine | cytosol | - | A31G_RS00855 | -
MCLOR: 3-Mercaptolactate:NAD+ Oxidoreductase | 3-Mercaptolactate + NAD+ <-> H+ + 3-mercaptopyruvate + NADH | cytosol | 1.1.1.27 | A31G_RS17670 | -
MCPST: 3-Mercaptopyruvate Sulfurtransferase | hydrogen cyanide + 3-mercaptopyruvate -> H+ + Pyruvate + thiocyanate | cytosol | 2.8.1.2 | A31G_RS09170 or WP_000951213.1 | -
RE3009C | Phosphoadenosine phosphosulfate + Reduced thioredoxin -> 2 H+ + adenosine 3,5-bismonophosphate(4-) + Sulfite + Oxidized thioredoxin | cytosol | - | (A31G_RS22110 and unknown gene) or (WP_000526503.1 or WP_000213028.1) | -
SERATi: Serine acetyltransferase (EC 2.3.1.30) | Acetyl-CoA + L-serine -> O-Acetyl-L-serine + CoA | cytosol | 2.3.1.30 | 1182733.3.1132_1.peg or 1182733.3.2553_4.peg | -
UNK3: 2-keto-4-methylthiobutyrate transamination | 2-keto-4-methylthiobutyrate + L-glutamate -> 2-Oxoglutarate + L-methionine | cytosol | 2.6.1.5, 2.6.1.57 | A31G_RS09970 | -
r0060: L-Serine Ammonia-Lyase Ec:4.3.1.17 | L-serine -> Ammonium + Pyruvate | cytosol | 4.3.1.17 | WP_000624298.1 or ((A31G_RS21935 or A31G_RS03895 or A31G_RS20880) and (A31G_RS20880 or A31G_RS03895 or A31G_RS21935)) | -